The Consensus Genome-Scale Metabolic Model of Yeast (hongzhonglu/digital_cell_course): Glycolysis / gluconeogenesis
Organism: Saccharomyces cerevisiae S288C
31 reactions and 42 genes.

reaction | equation | compartment | EC | gene rule | PMID
r_0165: mitochondrial alcohol dehydrogenase | acetaldehyde + H+ + NADH → ethanol + NAD | mitochondrion | 1.1.1.1 | ADH4 [YGL256W] or ADH3 [YMR083W] | 12499363
r_0174: aldehyde dehydrogenase (acetylaldehyde, NAD) | acetaldehyde + H2O + NAD → acetate + 2 H+ + NADH | mitochondrion | 1.2.1.5 | ALD4 [YOR374W] | 15256563
r_0322: D-fructose 1-phosphate D-glyceraldehyde-3-phosphate-lyase | D-fructose 1-phosphate ⇌ D-glyceraldehyde + dihydroxyacetone phosphate | cytoplasm | 4.1.2.13 | FBA1 [YKL060C] | -
r_0450: fructose-bisphosphate aldolase | D-fructose 1,6-bisphosphate ⇌ dihydroxyacetone phosphate + glyceraldehyde 3-phosphate | cytoplasm | 4.1.2.13 | FBA1 [YKL060C] | 8435847
r_0990: sedoheptulose 1,7-bisphosphate D-glyceraldehyde-3-phosphate-lyase | sedoheptulose 1,7-bisphosphate ⇌ D-erythrose 4-phosphate + dihydroxyacetone phosphate | cytoplasm | 4.1.2.13 | FBA1 [YKL060C] | -
r_1054: triose-phosphate isomerase | dihydroxyacetone phosphate ⇌ glyceraldehyde 3-phosphate | cytoplasm | 5.3.1.1 | TPI1 [YDR050C] | 6759603
r_0486: glyceraldehyde-3-phosphate dehydrogenase | glyceraldehyde 3-phosphate + NAD + phosphate ⇌ 1,3-bisphospho-D-glycerate + H+ + NADH | cytoplasm | 1.2.1.12 | TDH3 [YGR192C] or TDH1 [YJL052W] or TDH2 [YJR009C] | 3905788
r_0356: diphosphoglyceromutase | 1,3-bisphospho-D-glycerate ⇌ 2,3-bisphospho-D-glyceric acid + H+ | cytoplasm | 5.4.2.11 | GPM1 [YKL152C] | 6313356
r_0892: phosphoglycerate kinase | 1,3-bisphospho-D-glycerate + ADP ⇌ 3-phosphonato-D-glycerate(3-) + ATP | cytoplasm | 2.7.2.3 | PGK1 [YCR012W] | 6347186
r_0893: phosphoglycerate mutase | 3-phosphonato-D-glycerate(3-) ⇌ 2-phospho-D-glyceric acid | cytoplasm | 5.4.2.11 | YOR283W or GPM1 [YKL152C] | 3033435
r_0366: enolase | 2-phospho-D-glyceric acid ⇌ H2O + phosphoenolpyruvate | cytoplasm | 4.2.1.11 | ERR2 [YPL281C] or ENO1 [YGR254W] or ENO2 [YHR174W] or ERR3 [YMR323W] or ERR1 [YOR393W] | 7520111
r_0962: pyruvate kinase | ADP + H+ + phosphoenolpyruvate → ATP + pyruvate | cytoplasm | 2.7.1.40 | CDC19 [YAL038W] or PYK2 [YOR347C] | 6185493
r_0959: pyruvate decarboxylase | H+ + pyruvate → acetaldehyde + CO2 | cytoplasm | 4.1.1.-, 4.1.1.1, 4.1.1.43, 4.1.1.74 | PDC6 [YGR087C] or PDC1 [YLR044C] or PDC5 [YLR134W] | -
r_0173: aldehyde dehydrogenase (acetaldehyde, NADP) | acetaldehyde + H2O + NADP(+) → acetate + 2 H+ + NADPH | cytoplasm | 1.2.1.4 | ALD6 [YPL061W] | 15256563
r_0960: pyruvate decarboxylase (acetoin-forming) | acetaldehyde + H+ + pyruvate → (R)-acetoin + CO2 | cytoplasm | 4.1.1.-, 4.1.1.1, 4.1.1.43, 4.1.1.74 | PDC6 [YGR087C] or PDC1 [YLR044C] or PDC5 [YLR134W] | 12902239
r_2115: alcohol dehydrogenase, (acetaldehyde to ethanol) | acetaldehyde + H+ + NADH → ethanol + NAD | cytoplasm | 1.1.1.1 | ADH5 [YBR145W] or ADH1 [YOL086C] | 12499363
r_2116: acetaldehyde dehydrogenase | acetaldehyde + H2O + NAD → acetate + 2 H+ + NADH | cytoplasm | 1.2.1.3 | HFD1 [YMR110C] or ALD2 [YMR170C] or ALD5 [YER073W] or ALD4 [YOR374W] | -
r_0533: hexokinase (D-fructose:ATP) | ATP + D-fructose → ADP + D-fructose 6-phosphate + H+ | cytoplasm | 2.7.1.1 | NGK1 [YLR446W] or HXK1 [YFR053C] or HXK2 [YGL253W] | -
r_0467: glucose-6-phosphate isomerase | D-glucose 6-phosphate ⇌ D-fructose 6-phosphate | cytoplasm | 5.3.1.9 | PGI1 [YBR196C] | 8435847
r_0886: phosphofructokinase | ATP + D-fructose 6-phosphate → ADP + D-fructose 1,6-bisphosphate + H+ | cytoplasm | 2.7.1.11 | PFK1 [YGR240C] and PFK2 [YMR205C] | 3007939
r_0534: hexokinase (D-glucose:ATP) | ATP + D-glucose → ADP + D-glucose 6-phosphate + H+ | cytoplasm | 2.7.1.1, 2.7.1.2 | NGK1 [YLR446W] or GLK1 [YCL040W] or HXK1 [YFR053C] or HXK2 [YGL253W] or EMI2 [YDR516C] | 6394965
r_0535: hexokinase (D-mannose:ATP) | ATP + D-mannose → ADP + D-mannose 6-phosphate + H+ | cytoplasm | 2.7.1.1 | NGK1 [YLR446W] or HXK1 [YFR053C] or HXK2 [YGL253W] | -
r_0961: pyruvate dehydrogenase | CoA + NAD + pyruvate → acetyl-CoA + CO2 + NADH | mitochondrion | 1.2.4.1, 1.8.1.4, 2.3.1.12 | PDB1 [YBR221C] and PDA1 [YER178W] and LPD1 [YFL018C] and PDX1 [YGR193C] and LAT1 [YNL071W] | 8433986
r_4283: ATP:D-fructose 6-phosphotransferase | ATP + D-fructose → ADP + H+ + beta-D-Fructose 6-phosphate | cytoplasm | 2.7.1.1 | NGK1 [YLR446W] | -
r_4284: ATP:beta-D-glucose 6-phosphotransferase | ATP + beta-D-Glucose → ADP + H+ + beta-D-Glucose 6-phosphate | cytoplasm | 2.7.1.1 | NGK1 [YLR446W] | -
r_4288: alpha-D-Glucose 6-phosphate ketol-isomerase | alpha-D-Glucose 6-phosphate ⇌ beta-D-Glucose 6-phosphate | cytoplasm | 5.1.3.15 | YMR099C | -
r_4285: ATP:alpha-D-glucose 6-phosphotransferase | ATP + alpha-D-Glucose → ADP + H+ + alpha-D-Glucose 6-phosphate | cytoplasm | 2.7.1.1 | NGK1 [YLR446W] | -
r_4286: ATP:D-glucosamine 6-phosphotransferase | ATP + D-Glucosamine → ADP + alpha-D-glucosamine 6-phosphate + H+ | cytoplasm | 2.7.1.1 | NGK1 [YLR446W] | -
r_4287: ATP:D-fructose 6-phosphotransferase | ATP + beta-D-Fructose → ADP + H+ + beta-D-Fructose 6-phosphate | cytoplasm | 2.7.1.1 | NGK1 [YLR446W] | -
r_0887: phosphofructokinase (s7p) | ATP + sedoheptulose 7-phosphate → ADP + H+ + sedoheptulose 1,7-bisphosphate | cytoplasm | 2.7.1.11 | PFK1 [YGR240C] and PFK2 [YMR205C] | -
r_2126: sedoheptulose bisphosphatase | H2O + sedoheptulose 1,7-bisphosphate → phosphate + sedoheptulose 7-phosphate | cytoplasm | 3.1.3.37 | SHB17 [YKR043C] | 21663798, 22672422

Genes: ADH4, ADH3, ALD6, ALD4, FBA1, GPM1, ERR2, ENO1, ENO2, ERR3, ERR1, PGI1, TDH3, TDH1, TDH2, NGK1, HXK1, HXK2, GLK1, EMI2, PFK1, PFK2, PGK1, YOR283W, PDC6, PDC1, PDC5, PDB1, PDA1, LPD1, PDX1, LAT1, CDC19, PYK2, TPI1, ADH5, ADH1, HFD1, ALD2, ALD5, SHB17, YMR099C